N-Glycan biosynthesis in Thermomonospora curvata (strain ATCC 19995 / DSM 43183 / JCM 3096 / NCIMB 10081)
Subsystem of Path2Models BMID000000141513, a genome-scale metabolic model of Thermomonospora curvata (strain ATCC 19995 / DSM 43183 / JCM 3096 / NCIMB 10081). It holds 1 reaction and 1 gene.
The model assigns no subsystems; reactions are grouped by the KEGG pathway of their KEGG reaction, so a group may be only a fragment of its pathway. Arrows are two-way because the pipeline did not curate directions.

reaction | equation | compartment | EC | gene rule | PMID
MNXR59218_i: GDPmannose:dolichyl-phosphate O-beta-D-mannosyltransferase | H(+) + GDP-alpha-D-mannose + Dolichyl phosphate <=> Dolichyl phosphate D-mannose + GDP(2-) | intracellular | 2.4.1.83 | Tcur_2350 | -